Metabolic pathways - Cellulomonas flavigena (part 1 of 6)
KEGG pathway cfl01100
Organism: Cellulomonas flavigena (Prokaryotes > Bacteria > Actinomycetota > Cellulomonas)
The steps and any description are KEGG's general ones. This genome's genes are matched to them by orthology.
Class: Pathway map

## Citrate cycle (TCA cycle, Krebs cycle) (module M00009, complete in this genome)
(1) Acetyl-CoA + Oxaloacetate <=> Citrate. Citrate + CoA <=> Acetyl-CoA + H2O + Oxaloacetate (R00351, EC 2.3.3.1). Catalysed by citrate synthase: Cfla_0995.
(2) Citrate <=> Isocitrate. Citrate <=> cis-Aconitate + H2O (R01325, EC 4.2.1.3). Catalysed by aconitate hydratase: Cfla_1712. Then: Isocitrate <=> cis-Aconitate + H2O (R01900, EC 4.2.1.3). Catalysed by aconitate hydratase: Cfla_1712. Alternatively: Citrate <=> Isocitrate (R01324, EC 4.2.1.3). Catalysed by aconitate hydratase: Cfla_1712.
(3) Isocitrate <=> 2-Oxoglutarate. Isocitrate + NADP+ <=> Oxalosuccinate + NADPH + H+ (R01899, EC 1.1.1.42). Catalysed by isocitrate dehydrogenase: Cfla_2528. Then: Oxalosuccinate <=> 2-Oxoglutarate + CO2 (R00268, EC 1.1.1.42). Catalysed by isocitrate dehydrogenase: Cfla_2528. Alternatively: Isocitrate + NADP+ <=> 2-Oxoglutarate + CO2 + NADPH + H+ (R00267, EC 1.1.1.42). Catalysed by isocitrate dehydrogenase: Cfla_2528.
(4) 2-Oxoglutarate + Enzyme N6-(lipoyl)lysine => [Dihydrolipoyllysine-residue succinyltransferase] S-succinyldihydrolipoyllysine. 2-Oxoglutarate + Thiamin diphosphate <=> 3-Carboxy-1-hydroxypropyl-ThPP + CO2 (R00621, EC 1.2.4.2). Catalysed by multifunctional 2-oxoglutarate metabolism enzyme: Cfla_1219. Then: 3-Carboxy-1-hydroxypropyl-ThPP + Enzyme N6-(lipoyl)lysine <=> [Dihydrolipoyllysine-residue succinyltransferase] S-succinyldihydrolipoyllysine + Thiamin diphosphate (R03316, EC 1.2.4.2). Catalysed by multifunctional 2-oxoglutarate metabolism enzyme: Cfla_1219. Alternatively: 2-Oxoglutarate + Enzyme N6-(lipoyl)lysine <=> [Dihydrolipoyllysine-residue succinyltransferase] S-succinyldihydrolipoyllysine + CO2 (R01700, EC 1.2.4.2). Catalysed by multifunctional 2-oxoglutarate metabolism enzyme: Cfla_1219.
(5) [Dihydrolipoyllysine-residue succinyltransferase] S-succinyldihydrolipoyllysine => Succinyl-CoA + Enzyme N6-(dihydrolipoyl)lysine. Succinyl-CoA + Enzyme N6-(dihydrolipoyl)lysine <=> CoA + [Dihydrolipoyllysine-residue succinyltransferase] S-succinyldihydrolipoyllysine (R02570, EC 2.3.1.61). Catalysed by multifunctional 2-oxoglutarate metabolism enzyme: Cfla_1219.
(6) Enzyme N6-(dihydrolipoyl)lysine <=> Enzyme N6-(lipoyl)lysine. Enzyme N6-(dihydrolipoyl)lysine + NAD+ <=> Enzyme N6-(lipoyl)lysine + NADH + H+ (R07618, EC 1.8.1.4). Catalysed by dihydrolipoyl dehydrogenase: Cfla_2100.
(7) Succinyl-CoA <=> Succinate. ATP + Succinate + CoA <=> ADP + Orthophosphate + Succinyl-CoA (R00405, EC 6.2.1.5). Catalysed by succinyl-CoA synthetase alpha subunit: Cfla_2536; succinyl-CoA synthetase beta subunit: Cfla_2537.
(8) Succinate <=> Fumarate. Quinone + Succinate <=> Hydroquinone + Fumarate (R02164, EC 1.3.5.1). Catalysed by succinate dehydrogenase flavoprotein subunit: Cfla_1015, Cfla_1917; succinate dehydrogenase iron-sulfur subunit: Cfla_1014, Cfla_1916; succinate dehydrogenase cytochrome b subunit: Cfla_1017, Cfla_1918; succinate dehydrogenase membrane anchor subunit: Cfla_1016.
(9) Fumarate <=> (S)-Malate. (S)-Malate <=> Fumarate + H2O (R01082, EC 4.2.1.2). Catalysed by fumarate hydratase, class II: Cfla_0959.
(10) (S)-Malate <=> Oxaloacetate. (S)-Malate + NAD+ <=> Oxaloacetate + NADH + H+ (R00342, EC 1.1.1.37). Catalysed by malate dehydrogenase: Cfla_2522. Alternatively: (S)-Malate + Quinone <=> Oxaloacetate + Hydroquinone (R00361, EC 1.1.5.4). Catalysed by malate dehydrogenase (quinone): Cfla_1908.

## Pentose phosphate pathway (Pentose phosphate cycle) (module M00004, complete in this genome)
(1) beta-D-Glucose 6-phosphate <=> D-Glucono-1,5-lactone 6-phosphate. beta-D-Glucose 6-phosphate + NADP+ <=> D-Glucono-1,5-lactone 6-phosphate + NADPH + H+ (R02736, EC 1.1.1.363, 1.1.1.49). Catalysed by glucose-6-phosphate 1-dehydrogenase: Cfla_0081, Cfla_1936. Alternatively: beta-D-Glucose 6-phosphate + NAD+ <=> D-Glucono-1,5-lactone 6-phosphate + NADH + H+ (R10907, EC 1.1.1.363). Catalysed by glucose-6-phosphate 1-dehydrogenase: Cfla_0081, Cfla_1936.
(2) D-Glucono-1,5-lactone 6-phosphate <=> 6-Phospho-D-gluconate. D-Glucono-1,5-lactone 6-phosphate + H2O <=> 6-Phospho-D-gluconate (R02035, EC 3.1.1.31). Catalysed by 6-phosphogluconolactonase: Cfla_1938.
(3) 6-Phospho-D-gluconate <=> D-Ribulose 5-phosphate. 6-Phospho-D-gluconate + NADP+ <=> D-Ribulose 5-phosphate + CO2 + NADPH + H+ (R01528, EC 1.1.1.44). Catalysed by 6-phosphogluconate dehydrogenase: Cfla_0003, Cfla_1729. Alternatively: 6-Phospho-D-gluconate + NAD+ <=> D-Ribulose 5-phosphate + CO2 + NADH + H+ (R10221, EC 1.1.1.343). Catalysed by 6-phosphogluconate dehydrogenase: Cfla_0003, Cfla_1729.
(4) D-Ribulose 5-phosphate <=> D-Xylulose 5-phosphate (R01529, EC 5.1.3.1). Catalysed by ribulose-phosphate 3-epimerase: Cfla_1857.
(5) From the product of step 3: D-Ribulose 5-phosphate <=> D-Ribose 5-phosphate. D-Ribose 5-phosphate <=> D-Ribulose 5-phosphate (R01056, EC 5.3.1.6). Catalysed by ribose 5-phosphate isomerase B: Cfla_0185, Cfla_1375.
(6) D-Ribose 5-phosphate + D-Xylulose 5-phosphate <=> Sedoheptulose 7-phosphate + D-Glyceraldehyde 3-phosphate. Sedoheptulose 7-phosphate + D-Glyceraldehyde 3-phosphate <=> D-Ribose 5-phosphate + D-Xylulose 5-phosphate (R01641, EC 2.2.1.1). Catalysed by transketolase: Cfla_1934.
(7) Sedoheptulose 7-phosphate + D-Glyceraldehyde 3-phosphate <=> D-Erythrose 4-phosphate + D-Fructose 6-phosphate (R08575, EC 2.2.1.2). Catalysed by transaldolase: Cfla_1935, Cfla_3603.
(8) D-Erythrose 4-phosphate + D-Xylulose 5-phosphate <=> D-Fructose 6-phosphate + D-Glyceraldehyde 3-phosphate. D-Fructose 6-phosphate + D-Glyceraldehyde 3-phosphate <=> D-Erythrose 4-phosphate + D-Xylulose 5-phosphate (R01067, EC 2.2.1.1). Catalysed by transketolase: Cfla_1934.
(9) D-Fructose 6-phosphate <=> alpha-D-Glucose 6-phosphate. alpha-D-Glucose 6-phosphate <=> D-Fructose 6-phosphate (R13199, EC 5.3.1.9). Catalysed by glucose-6-phosphate isomerase: Cfla_1311.
(10) alpha-D-Glucose 6-phosphate <=> beta-D-Glucose 6-phosphate (R02739, EC 5.3.1.9). Catalysed by glucose-6-phosphate isomerase: Cfla_1311.

## Valine/isoleucine biosynthesis, pyruvate => valine / 2-oxobutanoate => isoleucine (module M00019, complete in this genome)
(1) Pyruvate <=> (S)-2-Acetolactate. (S)-2-Acetolactate + CO2 <=> 2 Pyruvate (R00226, EC 2.2.1.6). Catalysed by acetolactate synthase I/II/III large subunit: Cfla_1163; acetolactate synthase I/III small subunit: Cfla_1164.
(2) (S)-2-Acetolactate <=> 3-Hydroxy-3-methyl-2-oxobutanoic acid (R05071, EC 1.1.1.86). Catalysed by ketol-acid reductoisomerase: Cfla_1165.
(3) 3-Hydroxy-3-methyl-2-oxobutanoic acid => (R)-2,3-Dihydroxy-3-methylbutanoate. (R)-2,3-Dihydroxy-3-methylbutanoate + NADP+ <=> 3-Hydroxy-3-methyl-2-oxobutanoic acid + NADPH + H+ (R04440, EC 1.1.1.86). Catalysed by ketol-acid reductoisomerase: Cfla_1165.
  Alternative to steps 2-3: (S)-2-Acetolactate => (R)-2,3-Dihydroxy-3-methylbutanoate. (R)-2,3-Dihydroxy-3-methylbutanoate + NADP+ <=> (S)-2-Acetolactate + NADPH + H+ (R04439, EC 1.1.1.86). Catalysed by ketol-acid reductoisomerase: Cfla_1165.
(4) (R)-2,3-Dihydroxy-3-methylbutanoate <=> 3-Methyl-2-oxobutanoic acid. (R)-2,3-Dihydroxy-3-methylbutanoate <=> 3-Methyl-2-oxobutanoic acid + H2O (R04441, EC 4.2.1.9). Catalysed by dihydroxy-acid dehydratase: Cfla_1130, Cfla_1134.
(5) 3-Methyl-2-oxobutanoic acid <=> L-Valine. L-Valine + 2-Oxoglutarate <=> 3-Methyl-2-oxobutanoic acid + L-Glutamate (R01214, EC 2.6.1.42). Catalysed by branched-chain amino acid aminotransferase: Cfla_1168, Cfla_1780, Cfla_3604.
(6) New starting compound: 2-Oxobutanoate <=> (S)-2-Aceto-2-hydroxybutanoate. Pyruvate + 2-Oxobutanoate <=> (S)-2-Aceto-2-hydroxybutanoate + CO2 (R08648, EC 2.2.1.6). Catalysed by acetolactate synthase I/II/III large subunit: Cfla_1163; acetolactate synthase I/III small subunit: Cfla_1164.
(7) (S)-2-Aceto-2-hydroxybutanoate <=> (R)-3-Hydroxy-3-methyl-2-oxopentanoate (R05069, EC 1.1.1.86). Catalysed by ketol-acid reductoisomerase: Cfla_1165.
(8) (R)-3-Hydroxy-3-methyl-2-oxopentanoate => (R)-2,3-Dihydroxy-3-methylpentanoate. (R)-2,3-Dihydroxy-3-methylpentanoate + NADP+ <=> (R)-3-Hydroxy-3-methyl-2-oxopentanoate + NADPH + H+ (R05068, EC 1.1.1.86). Catalysed by ketol-acid reductoisomerase: Cfla_1165.
(9) (R)-2,3-Dihydroxy-3-methylpentanoate <=> (S)-3-Methyl-2-oxopentanoic acid. (R)-2,3-Dihydroxy-3-methylpentanoate <=> (S)-3-Methyl-2-oxopentanoic acid + H2O (R05070, EC 4.2.1.9). Catalysed by dihydroxy-acid dehydratase: Cfla_1130, Cfla_1134.
(10) (S)-3-Methyl-2-oxopentanoic acid <=> L-Isoleucine. L-Isoleucine + 2-Oxoglutarate <=> (S)-3-Methyl-2-oxopentanoic acid + L-Glutamate (R02199, EC 2.6.1.42). Catalysed by branched-chain amino acid aminotransferase: Cfla_1168, Cfla_1780, Cfla_3604.

## De novo purine biosynthesis, PRPP + glutamine => IMP (module M00048, complete in this genome)
(1) 5-Phospho-alpha-D-ribose 1-diphosphate + L-Glutamine <=> 5-Phosphoribosylamine. 5-Phosphoribosylamine + Diphosphate + L-Glutamate <=> L-Glutamine + 5-Phospho-alpha-D-ribose 1-diphosphate + H2O (R01072, EC 2.4.2.14). Catalysed by amidophosphoribosyltransferase: Cfla_2908.
(2) 5-Phosphoribosylamine <=> 5'-Phosphoribosylglycinamide. ATP + 5-Phosphoribosylamine + Glycine <=> ADP + Orthophosphate + 5'-Phosphoribosylglycinamide (R04144, EC 6.3.4.13). Catalysed by phosphoribosylamine---glycine ligase: Cfla_2960.
(3) 5'-Phosphoribosylglycinamide <=> 5'-Phosphoribosyl-N-formylglycinamide. 10-Formyltetrahydrofolate + 5'-Phosphoribosylglycinamide <=> Tetrahydrofolate + 5'-Phosphoribosyl-N-formylglycinamide (R04325, EC 2.1.2.2). Catalysed by phosphoribosylglycinamide formyltransferase 1: Cfla_2533.
(4) 5'-Phosphoribosyl-N-formylglycinamide <=> 2-(Formamido)-N1-(5'-phosphoribosyl)acetamidine. ATP + 5'-Phosphoribosyl-N-formylglycinamide + L-Glutamine + H2O <=> ADP + Orthophosphate + 2-(Formamido)-N1-(5'-phosphoribosyl)acetamidine + L-Glutamate (R04463, EC 6.3.5.3). Catalysed by phosphoribosylformylglycinamidine synthase subunit PurS: Cfla_2955; phosphoribosylformylglycinamidine synthase subunit PurQ / glutaminase: Cfla_2954; phosphoribosylformylglycinamidine synthase subunit PurL: Cfla_2920.
(5) 2-(Formamido)-N1-(5'-phosphoribosyl)acetamidine <=> Aminoimidazole ribotide. ATP + 2-(Formamido)-N1-(5'-phosphoribosyl)acetamidine <=> ADP + Orthophosphate + Aminoimidazole ribotide (R04208, EC 6.3.3.1). Catalysed by phosphoribosylformylglycinamidine cyclo-ligase: Cfla_2907.
(6) Aminoimidazole ribotide <=> 5-Carboxyamino-1-(5-phospho-D-ribosyl)imidazole. ATP + Aminoimidazole ribotide + HCO3- <=> ADP + Orthophosphate + 5-Carboxyamino-1-(5-phospho-D-ribosyl)imidazole (R07404, EC 6.3.4.18). Catalysed by 5-(carboxyamino)imidazole ribonucleotide synthase: Cfla_2386.
(7) 5-Carboxyamino-1-(5-phospho-D-ribosyl)imidazole <=> 1-(5-Phospho-D-ribosyl)-5-amino-4-imidazolecarboxylate (R07405, EC 5.4.99.18). Catalysed by 5-(carboxyamino)imidazole ribonucleotide mutase: Cfla_2385.
(8) 1-(5-Phospho-D-ribosyl)-5-amino-4-imidazolecarboxylate <=> 1-(5'-Phosphoribosyl)-5-amino-4-(N-succinocarboxamide)-imidazole. ATP + 1-(5-Phospho-D-ribosyl)-5-amino-4-imidazolecarboxylate + L-Aspartate <=> ADP + Orthophosphate + 1-(5'-Phosphoribosyl)-5-amino-4-(N-succinocarboxamide)-imidazole (R04591, EC 6.3.2.6). Catalysed by phosphoribosylaminoimidazole-succinocarboxamide synthase: Cfla_2958.
(9) 1-(5'-Phosphoribosyl)-5-amino-4-(N-succinocarboxamide)-imidazole <=> 1-(5'-Phosphoribosyl)-5-amino-4-imidazolecarboxamide. 1-(5'-Phosphoribosyl)-5-amino-4-(N-succinocarboxamide)-imidazole <=> Fumarate + 1-(5'-Phosphoribosyl)-5-amino-4-imidazolecarboxamide (R04559, EC 4.3.2.2). Catalysed by adenylosuccinate lyase: Cfla_3429.
(10) 1-(5'-Phosphoribosyl)-5-amino-4-imidazolecarboxamide <=> 1-(5'-Phosphoribosyl)-5-formamido-4-imidazolecarboxamide. 10-Formyltetrahydrofolate + 1-(5'-Phosphoribosyl)-5-amino-4-imidazolecarboxamide <=> Tetrahydrofolate + 1-(5'-Phosphoribosyl)-5-formamido-4-imidazolecarboxamide (R04560, EC 2.1.2.3). Catalysed by phosphoribosylaminoimidazolecarboxamide formyltransferase / IMP cyclohydrolase: Cfla_2532.
(11) 1-(5'-Phosphoribosyl)-5-formamido-4-imidazolecarboxamide <=> IMP. IMP + H2O <=> 1-(5'-Phosphoribosyl)-5-formamido-4-imidazolecarboxamide (R01127, EC 3.5.4.10). Catalysed by phosphoribosylaminoimidazolecarboxamide formyltransferase / IMP cyclohydrolase: Cfla_2532.

## Glycolysis (Embden-Meyerhof pathway), glucose => pyruvate (module M00001, complete in this genome)
(1) alpha-D-Glucose <=> alpha-D-Glucose 6-phosphate. ATP + alpha-D-Glucose <=> ADP + alpha-D-Glucose 6-phosphate (R01786, EC 2.7.1.2). Catalysed by glucokinase: Cfla_2069. Alternatively: Polyphosphate + alpha-D-Glucose <=> Polyphosphate + alpha-D-Glucose 6-phosphate (R02189, EC 2.7.1.63). Catalysed by polyphosphate glucokinase: Cfla_2123, Cfla_2621.
(2) alpha-D-Glucose 6-phosphate <=> D-Fructose 6-phosphate. Reaction R13199 (Cfla_1311), as in step 9 of module M00004.
(3) D-Fructose 6-phosphate <=> D-Fructose 1,6-bisphosphate. ATP + D-Fructose 6-phosphate <=> ADP + D-Fructose 1,6-bisphosphate (R00756, EC 2.7.1.11). Catalysed by ATP-dependent phosphofructokinase / diphosphate-dependent phosphofructokinase: Cfla_1961, Cfla_3475.
(4) D-Fructose 1,6-bisphosphate <=> Glycerone phosphate + D-Glyceraldehyde 3-phosphate (R01068, EC 4.1.2.13). Catalysed by fructose-bisphosphate aldolase, class II: Cfla_2968.
(5) Glycerone phosphate <=> D-Glyceraldehyde 3-phosphate. D-Glyceraldehyde 3-phosphate <=> Glycerone phosphate (R01015, EC 5.3.1.1). Catalysed by triosephosphate isomerase (TIM): Cfla_1941.
(6) D-Glyceraldehyde 3-phosphate <=> 3-Phospho-D-glyceroyl phosphate. D-Glyceraldehyde 3-phosphate + Orthophosphate + NAD+ <=> 3-Phospho-D-glyceroyl phosphate + NADH + H+ (R01061, EC 1.2.1.12). Catalysed by glyceraldehyde 3-phosphate dehydrogenase (phosphorylating): Cfla_1943.
(7) 3-Phospho-D-glyceroyl phosphate <=> 3-Phospho-D-glycerate. ATP + 3-Phospho-D-glycerate <=> ADP + 3-Phospho-D-glyceroyl phosphate (R01512, EC 2.7.2.3). Catalysed by phosphoglycerate kinase: Cfla_1942.
(8) 3-Phospho-D-glycerate <=> 2-Phospho-D-glycerate. 2-Phospho-D-glycerate <=> 3-Phospho-D-glycerate (R01518, EC 5.4.2.11). Catalysed by 2,3-bisphosphoglycerate-dependent phosphoglycerate mutase: Cfla_0654.
(9) 2-Phospho-D-glycerate <=> Phosphoenolpyruvate. 2-Phospho-D-glycerate <=> Phosphoenolpyruvate + H2O (R00658, EC 4.2.1.11). Catalysed by enolase 1/2/3: Cfla_0907.
(10) Phosphoenolpyruvate <=> Pyruvate. ATP + Pyruvate <=> ADP + Phosphoenolpyruvate (R00200, EC 2.7.1.40). Catalysed by pyruvate kinase: Cfla_1980.

## Histidine biosynthesis, PRPP => histidine (module M00026, complete in this genome)
(1) 5-Phospho-alpha-D-ribose 1-diphosphate <=> 1-(5-Phospho-D-ribosyl)-ATP. 1-(5-Phospho-D-ribosyl)-ATP + Diphosphate <=> ATP + 5-Phospho-alpha-D-ribose 1-diphosphate (R01071, EC 2.4.2.17). Catalysed by ATP phosphoribosyltransferase: Cfla_1863.
(2) 1-(5-Phospho-D-ribosyl)-ATP <=> Phosphoribosyl-AMP. 1-(5-Phospho-D-ribosyl)-ATP + H2O <=> Phosphoribosyl-AMP + Diphosphate (R04035, EC 3.6.1.31). Catalysed by phosphoribosyl-ATP pyrophosphohydrolase: Cfla_1862.
(3) Phosphoribosyl-AMP <=> 5-(5-Phospho-D-ribosylaminoformimino)-1-(5-phosphoribosyl)-imidazole-4-carboxamide. Phosphoribosyl-AMP + H2O <=> 5-(5-Phospho-D-ribosylaminoformimino)-1-(5-phosphoribosyl)-imidazole-4-carboxamide (R04037, EC 3.5.4.19). Catalysed by phosphoribosyl-AMP cyclohydrolase: Cfla_1993.
(4) 5-(5-Phospho-D-ribosylaminoformimino)-1-(5-phosphoribosyl)-imidazole-4-carboxamide <=> N-(5'-Phospho-D-1'-ribulosylformimino)-5-amino-1-(5''-phospho-D-ribosyl)-4-imidazolecarboxamide (R04640, EC 5.3.1.16). Catalysed by phosphoribosyl isomerase A: Cfla_1617.
(5) N-(5'-Phospho-D-1'-ribulosylformimino)-5-amino-1-(5''-phospho-D-ribosyl)-4-imidazolecarboxamide <=> D-erythro-1-(Imidazol-4-yl)glycerol 3-phosphate. N-(5'-Phospho-D-1'-ribulosylformimino)-5-amino-1-(5''-phospho-D-ribosyl)-4-imidazolecarboxamide + L-Glutamine <=> D-erythro-1-(Imidazol-4-yl)glycerol 3-phosphate + 1-(5'-Phosphoribosyl)-5-amino-4-imidazolecarboxamide + L-Glutamate (R04558, EC 4.3.2.10). Catalysed by imidazole glycerol-phosphate synthase subunit HisF: Cfla_1997; imidazole glycerol-phosphate synthase subunit HisH: Cfla_1616.
(6) D-erythro-1-(Imidazol-4-yl)glycerol 3-phosphate <=> 3-(Imidazol-4-yl)-2-oxopropyl phosphate. D-erythro-1-(Imidazol-4-yl)glycerol 3-phosphate <=> 3-(Imidazol-4-yl)-2-oxopropyl phosphate + H2O (R03457, EC 4.2.1.19). Catalysed by imidazoleglycerol-phosphate dehydratase: Cfla_1614.
(7) 3-(Imidazol-4-yl)-2-oxopropyl phosphate <=> L-Histidinol phosphate. L-Histidinol phosphate + 2-Oxoglutarate <=> 3-(Imidazol-4-yl)-2-oxopropyl phosphate + L-Glutamate (R03243, EC 2.6.1.9). Catalysed by histidinol-phosphate aminotransferase: Cfla_1613, Cfla_3395.
(8) L-Histidinol phosphate <=> L-Histidinol. L-Histidinol phosphate + H2O <=> L-Histidinol + Orthophosphate (R03013, EC 3.1.3.15). Catalysed by histidinol-phosphatase: Cfla_1205.
(9) L-Histidinol <=> L-Histidinal. L-Histidinol + NAD+ <=> L-Histidinal + NADH + H+ (R03012, EC 1.1.1.23). Catalysed by histidinol dehydrogenase: Cfla_1611.
(10) L-Histidinal <=> L-Histidine. L-Histidinal + H2O + NAD+ <=> L-Histidine + NADH + H+ (R01163, EC 1.1.1.23). Catalysed by histidinol dehydrogenase: Cfla_1611.

## Lysine biosynthesis, succinyl-DAP pathway, aspartate => lysine (module M00016, complete in this genome)
(1) L-Aspartate <=> 4-Phospho-L-aspartate. ATP + L-Aspartate <=> ADP + 4-Phospho-L-aspartate (R00480, EC 2.7.2.4). Catalysed by aspartate kinase: Cfla_3119.
(2) 4-Phospho-L-aspartate <=> L-Aspartate 4-semialdehyde. L-Aspartate 4-semialdehyde + Orthophosphate + NADP+ <=> 4-Phospho-L-aspartate + NADPH + H+ (R02291, EC 1.2.1.11). Catalysed by aspartate-semialdehyde dehydrogenase: Cfla_3118.
(3) L-Aspartate 4-semialdehyde <=> (2S,4S)-4-Hydroxy-2,3,4,5-tetrahydrodipicolinate. L-Aspartate 4-semialdehyde + Pyruvate <=> (2S,4S)-4-Hydroxy-2,3,4,5-tetrahydrodipicolinate + H2O (R10147, EC 4.3.3.7). Catalysed by 4-hydroxy-tetrahydrodipicolinate synthase: Cfla_1529.
(4) (2S,4S)-4-Hydroxy-2,3,4,5-tetrahydrodipicolinate <=> 2,3,4,5-Tetrahydrodipicolinate. 2,3,4,5-Tetrahydrodipicolinate + NAD+ + H2O <=> (2S,4S)-4-Hydroxy-2,3,4,5-tetrahydrodipicolinate + NADH + H+ (R04198, EC 1.17.1.8). Catalysed by 4-hydroxy-tetrahydrodipicolinate reductase: Cfla_1521. Alternatively: 2,3,4,5-Tetrahydrodipicolinate + NADP+ + H2O <=> (2S,4S)-4-Hydroxy-2,3,4,5-tetrahydrodipicolinate + NADPH + H+ (R04199, EC 1.17.1.8). Catalysed by 4-hydroxy-tetrahydrodipicolinate reductase: Cfla_1521.
(5) 2,3,4,5-Tetrahydrodipicolinate <=> N-Succinyl-2-L-amino-6-oxoheptanedioate. Succinyl-CoA + 2,3,4,5-Tetrahydrodipicolinate + H2O <=> CoA + N-Succinyl-2-L-amino-6-oxoheptanedioate (R04365, EC 2.3.1.117). Catalysed by 2,3,4,5-tetrahydropyridine-2,6-dicarboxylate N-succinyltransferase: Cfla_0997.
(6) N-Succinyl-2-L-amino-6-oxoheptanedioate <=> N-Succinyl-LL-2,6-diaminoheptanedioate. N-Succinyl-LL-2,6-diaminoheptanedioate + 2-Oxoglutarate <=> N-Succinyl-2-L-amino-6-oxoheptanedioate + L-Glutamate (R04475, EC 2.6.1.17). Catalysed by acetylornithine/N-succinyldiaminopimelate aminotransferase: Cfla_1644; N-succinyldiaminopimelate aminotransferase: Cfla_1046.
(7) N-Succinyl-LL-2,6-diaminoheptanedioate <=> LL-2,6-Diaminoheptanedioate. N-Succinyl-LL-2,6-diaminoheptanedioate + H2O <=> Succinate + LL-2,6-Diaminoheptanedioate (R02734, EC 3.5.1.18). Catalysed by succinyl-diaminopimelate desuccinylase: Cfla_0998.
(8) LL-2,6-Diaminoheptanedioate <=> meso-2,6-Diaminoheptanedioate (R02735, EC 5.1.1.7). Catalysed by diaminopimelate epimerase: Cfla_1558.
(9) meso-2,6-Diaminoheptanedioate <=> L-Lysine. meso-2,6-Diaminoheptanedioate <=> L-Lysine + CO2 (R00451, EC 4.1.1.20). Catalysed by diaminopimelate decarboxylase: Cfla_1053.

## Methionine biosynthesis, aspartate => homoserine => methionine (module M00017, complete in this genome)
(1) L-Aspartate <=> 4-Phospho-L-aspartate. Reaction R00480 (Cfla_3119), as in step 1 of module M00016.
(2) 4-Phospho-L-aspartate <=> L-Aspartate 4-semialdehyde. Reaction R02291 (Cfla_3118), as in step 2 of module M00016.
(3) L-Aspartate 4-semialdehyde <=> L-Homoserine. L-Homoserine + NAD+ <=> L-Aspartate 4-semialdehyde + NADH + H+ (R01773, EC 1.1.1.3). Catalysed by homoserine dehydrogenase: Cfla_1055. Alternatively: L-Homoserine + NADP+ <=> L-Aspartate 4-semialdehyde + NADPH + H+ (R01775, EC 1.1.1.3). Catalysed by homoserine dehydrogenase: Cfla_1055.
(4) L-Homoserine <=> O-Succinyl-L-homoserine. Succinyl-CoA + L-Homoserine <=> CoA + O-Succinyl-L-homoserine (R01777, EC 2.3.1.46). Catalysed by homoserine O-acetyltransferase/O-succinyltransferase: Cfla_0609.
(5) O-Succinyl-L-homoserine <=> L-Cystathionine. O-Succinyl-L-homoserine + L-Cysteine <=> L-Cystathionine + Succinate (R03260, EC 2.5.1.48). Catalysed by cystathionine gamma-synthase: Cfla_0937, Cfla_2311.
(6) From the product of step 3: L-Homoserine <=> O-Phospho-L-homoserine. ATP + L-Homoserine <=> ADP + O-Phospho-L-homoserine (R01771, EC 2.7.1.39). Catalysed by homoserine kinase: Cfla_1057.
(7) O-Phospho-L-homoserine <=> L-Cystathionine. Reaction R13363. No gene is listed for this step.
(8) L-Cystathionine <=> L-Homocysteine. L-Cystathionine + H2O <=> L-Homocysteine + Ammonia + Pyruvate (R01286, EC 4.4.1.13). Catalysed by cysteine-S-conjugate beta-lyase: Cfla_0099.
(9) L-Homocysteine <=> L-Methionine. 5-Methyltetrahydropteroyltri-L-glutamate + L-Homocysteine <=> Tetrahydropteroyltri-L-glutamate + L-Methionine (R04405, EC 2.1.1.14). Catalysed by 5-methyltetrahydropteroyltriglutamate--homocysteine methyltransferase: Cfla_0105.

## C5 isoprenoid biosynthesis, non-mevalonate pathway (module M00096, complete in this genome)
(1) D-Glyceraldehyde 3-phosphate + Pyruvate <=> 1-Deoxy-D-xylulose 5-phosphate. Pyruvate + D-Glyceraldehyde 3-phosphate <=> 1-Deoxy-D-xylulose 5-phosphate + CO2 (R05636, EC 2.2.1.7). Catalysed by 1-deoxy-D-xylulose-5-phosphate synthase: Cfla_1720.
(2) 1-Deoxy-D-xylulose 5-phosphate <=> 2-C-Methyl-D-erythritol 4-phosphate. 2-C-Methyl-D-erythritol 4-phosphate + NADP+ <=> 1-Deoxy-D-xylulose 5-phosphate + NADPH + H+ (R05688, EC 1.1.1.267). Catalysed by 1-deoxy-D-xylulose-5-phosphate reductoisomerase: Cfla_1491.
(3) 2-C-Methyl-D-erythritol 4-phosphate <=> 4-(Cytidine 5'-diphospho)-2-C-methyl-D-erythritol. 2-C-Methyl-D-erythritol 4-phosphate + CTP <=> 4-(Cytidine 5'-diphospho)-2-C-methyl-D-erythritol + Diphosphate (R05633, EC 2.7.7.60). Catalysed by 2-C-methyl-D-erythritol 4-phosphate cytidylyltransferase: Cfla_0664.
(4) 4-(Cytidine 5'-diphospho)-2-C-methyl-D-erythritol <=> 2-Phospho-4-(cytidine 5'-diphospho)-2-C-methyl-D-erythritol. 4-(Cytidine 5'-diphospho)-2-C-methyl-D-erythritol + ATP <=> 2-Phospho-4-(cytidine 5'-diphospho)-2-C-methyl-D-erythritol + ADP (R05634, EC 2.7.1.148). Catalysed by 4-diphosphocytidyl-2-C-methyl-D-erythritol kinase: Cfla_0855.
(5) 2-Phospho-4-(cytidine 5'-diphospho)-2-C-methyl-D-erythritol <=> 2-C-Methyl-D-erythritol 2,4-cyclodiphosphate. 2-Phospho-4-(cytidine 5'-diphospho)-2-C-methyl-D-erythritol <=> 2-C-Methyl-D-erythritol 2,4-cyclodiphosphate + CMP (R05637, EC 4.6.1.12). Catalysed by 2-C-methyl-D-erythritol 2,4-cyclodiphosphate synthase: Cfla_0665.
(6) 2-C-Methyl-D-erythritol 2,4-cyclodiphosphate <=> 1-Hydroxy-2-methyl-2-butenyl 4-diphosphate. 2-C-Methyl-D-erythritol 2,4-cyclodiphosphate + 2 Reduced ferredoxin <=> 1-Hydroxy-2-methyl-2-butenyl 4-diphosphate + H2O + 2 Oxidized ferredoxin (R08689, EC 1.17.7.1). Catalysed by (E)-4-hydroxy-3-methylbut-2-enyl-diphosphate synthase: Cfla_1501. Alternatively: 1-Hydroxy-2-methyl-2-butenyl 4-diphosphate + H2O + Oxidized flavodoxin <=> 2-C-Methyl-D-erythritol 2,4-cyclodiphosphate + Reduced flavodoxin (R10859, EC 1.17.7.3). Catalysed by (E)-4-hydroxy-3-methylbut-2-enyl-diphosphate synthase: Cfla_1501.
(7) 1-Hydroxy-2-methyl-2-butenyl 4-diphosphate <=> Isopentenyl diphosphate. 1-Hydroxy-2-methyl-2-butenyl 4-diphosphate + 2 Reduced ferredoxin + 2 H+ <=> Isopentenyl diphosphate + 2 Oxidized ferredoxin + H2O (R05884, EC 1.17.7.4). Catalysed by 4-hydroxy-3-methylbut-2-en-1-yl diphosphate reductase: Cfla_0969.
(8) Isopentenyl diphosphate <=> Dimethylallyl diphosphate (R01123, EC 5.3.3.2). Catalysed by isopentenyl-diphosphate Delta-isomerase: Cfla_3045.

## Heme biosynthesis, bacteria, glutamyl-tRNA => coproporphyrin III => heme (module M00926, complete in this genome)
(1) L-Glutamyl-tRNA(Glu) <=> (S)-4-Amino-5-oxopentanoate. L-Glutamyl-tRNA(Glu) + NADPH + H+ <=> (S)-4-Amino-5-oxopentanoate + tRNA(Glu) + NADP+ (R04109, EC 1.2.1.70). Catalysed by glutamyl-tRNA reductase: Cfla_3434.
(2) (S)-4-Amino-5-oxopentanoate <=> 5-Aminolevulinate. 5-Aminolevulinate <=> (S)-4-Amino-5-oxopentanoate (R02272, EC 5.4.3.8). Catalysed by glutamate-1-semialdehyde 2,1-aminomutase: Cfla_3440.
(3) 5-Aminolevulinate <=> Porphobilinogen. 2 5-Aminolevulinate <=> Porphobilinogen + 2 H2O (R00036, EC 4.2.1.24). Catalysed by porphobilinogen synthase: Cfla_3439.
(4) Porphobilinogen <=> Hydroxymethylbilane. 4 Porphobilinogen + H2O <=> Hydroxymethylbilane + 4 Ammonia (R00084, EC 2.5.1.61). Catalysed by hydroxymethylbilane synthase: Cfla_3437.
(5) Hydroxymethylbilane <=> Uroporphyrinogen III. Hydroxymethylbilane <=> Uroporphyrinogen III + H2O (R03165, EC 4.2.1.75). Catalysed by uroporphyrinogen-III synthase: Cfla_1775, Cfla_3438.
(6) Uroporphyrinogen III <=> Coproporphyrinogen III. Uroporphyrinogen III <=> Coproporphyrinogen III + 4 CO2 (R03197, EC 4.1.1.37). Catalysed by uroporphyrinogen decarboxylase: Cfla_3435.
(7) Coproporphyrinogen III <=> Coproporphyrin III. Coproporphyrinogen III + 3 Oxygen <=> Coproporphyrin III + 3 Hydrogen peroxide (R04178, EC 1.3.3.15). Catalysed by protoporphyrinogen/coproporphyrinogen III oxidase: Cfla_3436.
(8) Coproporphyrin III <=> Fe-coproporphyrin III. Fe-coproporphyrin III + 2 H+ <=> Coproporphyrin III + Fe2+ (R11329, EC 4.99.1.9). Catalysed by protoporphyrin/coproporphyrin ferrochelatase: Cfla_2407.
(9) Fe-coproporphyrin III <=> Heme. Fe-coproporphyrin III + 2 Hydrogen peroxide <=> Heme + 2 CO2 + 4 H2O (R11522, EC 1.3.98.5). Catalysed by hydrogen peroxide-dependent heme synthase: Cfla_2406.

## Deoxyribonucleotide biosynthesis, ADP/GDP/CDP/UDP => dATP/dGTP/dCTP/dUTP (module M00053, complete in this genome)
(1) ADP <=> dADP. dADP + Thioredoxin disulfide + H2O <=> Thioredoxin + ADP (R02017, EC 1.17.4.1). Catalysed by ribonucleoside-diphosphate reductase alpha chain: Cfla_0448; ribonucleoside-diphosphate reductase beta chain: Cfla_0450.
(2) dADP <=> dATP. ATP + dADP <=> ADP + dATP (R01137, EC 2.7.4.6). Catalysed by nucleoside-diphosphate kinase: Cfla_1461.
(3) New starting compound: GDP <=> dGDP. dGDP + Thioredoxin disulfide + H2O <=> GDP + Thioredoxin (R02019, EC 1.17.4.1). Catalysed by ribonucleoside-diphosphate reductase alpha chain: Cfla_0448; ribonucleoside-diphosphate reductase beta chain: Cfla_0450.
(4) dGDP <=> dGTP. ATP + dGDP <=> ADP + dGTP (R01857, EC 2.7.4.6). Catalysed by nucleoside-diphosphate kinase: Cfla_1461.
(5) New starting compound: CDP <=> dCDP. dCDP + Thioredoxin disulfide + H2O <=> Thioredoxin + CDP (R02024, EC 1.17.4.1). Catalysed by ribonucleoside-diphosphate reductase alpha chain: Cfla_0448; ribonucleoside-diphosphate reductase beta chain: Cfla_0450.
(6) dCDP <=> dCTP. ATP + dCDP <=> ADP + dCTP (R02326, EC 2.7.4.6). Catalysed by nucleoside-diphosphate kinase: Cfla_1461.
(7) New starting compound: UDP <=> dUDP. dUDP + Thioredoxin disulfide + H2O <=> Thioredoxin + UDP (R02018, EC 1.17.4.1). Catalysed by ribonucleoside-diphosphate reductase alpha chain: Cfla_0448; ribonucleoside-diphosphate reductase beta chain: Cfla_0450.
(8) dUDP <=> dUTP. ATP + dUDP <=> ADP + dUTP (R02331, EC 2.7.4.6). Catalysed by nucleoside-diphosphate kinase: Cfla_1461.

## Siroheme biosynthesis, glutamyl-tRNA => siroheme (module M00846, complete in this genome)
(1) L-Glutamyl-tRNA(Glu) <=> (S)-4-Amino-5-oxopentanoate. Reaction R04109 (Cfla_3434), as in step 1 of module M00926.
(2) (S)-4-Amino-5-oxopentanoate <=> 5-Aminolevulinate. Reaction R02272 (Cfla_3440), as in step 2 of module M00926.
(3) 5-Aminolevulinate <=> Porphobilinogen. Reaction R00036 (Cfla_3439), as in step 3 of module M00926.
(4) Porphobilinogen <=> Hydroxymethylbilane. Reaction R00084 (Cfla_3437), as in step 4 of module M00926.
(5) Hydroxymethylbilane <=> Uroporphyrinogen III. Reaction R03165 (Cfla_1775, Cfla_3438), as in step 5 of module M00926.
(6) Uroporphyrinogen III <=> Precorrin 2. 2 S-Adenosyl-L-methionine + Uroporphyrinogen III <=> 2 S-Adenosyl-L-homocysteine + Precorrin 2 (R03194, EC 2.1.1.107). Catalysed by uroporphyrin-III C-methyltransferase / precorrin-2 dehydrogenase / sirohydrochlorin ferrochelatase: Cfla_1734, Cfla_1774.
(7) Precorrin 2 <=> Sirohydrochlorin. Precorrin 2 + NAD+ <=> Sirohydrochlorin + NADH + H+ (R03947, EC 1.3.1.76). Catalysed by uroporphyrin-III C-methyltransferase / precorrin-2 dehydrogenase / sirohydrochlorin ferrochelatase: Cfla_1734, Cfla_1774.
(8) Sirohydrochlorin <=> Siroheme. Siroheme + 2 H+ <=> Fe2+ + Sirohydrochlorin (R02864, EC 4.99.1.4). Catalysed by uroporphyrin-III C-methyltransferase / precorrin-2 dehydrogenase / sirohydrochlorin ferrochelatase: Cfla_1734, Cfla_1774.

## UDP-MurNAc biosynthesis, Fru-6P => UDP-MurNAc (module M00995, complete in this genome)
(1) D-Fructose 6-phosphate <=> D-Glucosamine 6-phosphate. L-Glutamine + D-Fructose 6-phosphate <=> L-Glutamate + D-Glucosamine 6-phosphate (R00768, EC 2.6.1.16). Catalysed by glutamine---fructose-6-phosphate transaminase (isomerizing): Cfla_2605.
(2) D-Glucosamine 6-phosphate <=> alpha-D-Glucosamine 1-phosphate. alpha-D-Glucosamine 1-phosphate <=> D-Glucosamine 6-phosphate (R02060, EC 5.4.2.10). Catalysed by phosphoglucosamine mutase: Cfla_2611.
(3) alpha-D-Glucosamine 1-phosphate <=> N-Acetyl-alpha-D-glucosamine 1-phosphate. Acetyl-CoA + alpha-D-Glucosamine 1-phosphate <=> CoA + N-Acetyl-alpha-D-glucosamine 1-phosphate (R05332, EC 2.3.1.157). Catalysed by bifunctional UDP-N-acetylglucosamine pyrophosphorylase / glucosamine-1-phosphate N-acetyltransferase: Cfla_0880.
(4) N-Acetyl-alpha-D-glucosamine 1-phosphate <=> UDP-N-acetyl-alpha-D-glucosamine. UTP + N-Acetyl-alpha-D-glucosamine 1-phosphate <=> Diphosphate + UDP-N-acetyl-alpha-D-glucosamine (R00416, EC 2.7.7.23). Catalysed by bifunctional UDP-N-acetylglucosamine pyrophosphorylase / glucosamine-1-phosphate N-acetyltransferase: Cfla_0880.
(5) UDP-N-acetyl-alpha-D-glucosamine <=> UDP-N-acetyl-3-(1-carboxyvinyl)-D-glucosamine. Phosphoenolpyruvate + UDP-N-acetyl-alpha-D-glucosamine <=> UDP-N-acetyl-3-(1-carboxyvinyl)-D-glucosamine + Orthophosphate (R00660, EC 2.5.1.7). Catalysed by UDP-N-acetylglucosamine 1-carboxyvinyltransferase: Cfla_2314.
(6) UDP-N-acetyl-3-(1-carboxyvinyl)-D-glucosamine <=> UDP-N-acetylmuramate. UDP-N-acetylmuramate + NAD+ <=> UDP-N-acetyl-3-(1-carboxyvinyl)-D-glucosamine + NADH + H+ (R03191, EC 1.3.1.98). Catalysed by UDP-N-acetylmuramate dehydrogenase: Cfla_2688. Alternatively: UDP-N-acetylmuramate + NADP+ <=> UDP-N-acetyl-3-(1-carboxyvinyl)-D-glucosamine + NADPH + H+ (R03192, EC 1.3.1.98). Catalysed by UDP-N-acetylmuramate dehydrogenase: Cfla_2688.

## Glyoxylate cycle (module M00012, complete in this genome)
(1) Acetyl-CoA + Oxaloacetate <=> Citrate. Reaction R00351 (Cfla_0995), as in step 1 of module M00009.
(2) Citrate <=> cis-Aconitate. Reaction R01325 (Cfla_1712), as in step 2 of module M00009.
(3) cis-Aconitate <=> Isocitrate. Reaction R01900 (Cfla_1712), as in step 2 of module M00009.
(4) Isocitrate <=> Glyoxylate. Isocitrate <=> Succinate + Glyoxylate (R00479, EC 4.1.3.1). Catalysed by isocitrate/methylisocitrate lyase: Cfla_0073.
(5) Acetyl-CoA + Glyoxylate <=> (S)-Malate. (S)-Malate + CoA <=> Acetyl-CoA + H2O + Glyoxylate (R00472, EC 2.3.3.9). Catalysed by malate synthase: Cfla_0074.
(6) (S)-Malate <=> Oxaloacetate. Reaction R00342 (Cfla_2522), as in step 10 of module M00009.

## Pyrimidine deoxyribonucleotide biosynthesis, UDP => dTTP (module M00938, complete in this genome)
(1) UDP <=> dUDP. Reaction R02018 (Cfla_0448, Cfla_0450), as in step 7 of module M00053.
(2) dUDP <=> dUTP. Reaction R02331 (Cfla_1461), as in step 8 of module M00053.
(3) dUTP <=> dUMP. dUTP + H2O <=> dUMP + Diphosphate (R02100, EC 3.6.1.23). Catalysed by dUTP diphosphatase: Cfla_1703.
(4) dUMP <=> dTMP. dUMP + 5,10-Methylenetetrahydrofolate <=> Dihydrofolate + dTMP (R02101, EC 2.1.1.45). Catalysed by thymidylate synthase: Cfla_1527.
(5) dTMP <=> dTDP. ATP + dTMP <=> ADP + dTDP (R02094, EC 2.7.4.9). Catalysed by dTMP kinase: Cfla_0575.
(6) dTDP <=> dTTP. ATP + dTDP <=> ADP + dTTP (R02093, EC 2.7.4.6). Catalysed by nucleoside-diphosphate kinase: Cfla_1461.

## Ornithine-ammonia cycle (module M00978, complete in this genome)
(1) Ammonia <=> L-Glutamine. ATP + L-Glutamate + Ammonia <=> ADP + Orthophosphate + L-Glutamine (R00253, EC 6.3.1.2). Catalysed by glutamine synthetase: Cfla_2112, Cfla_2119.
